One subsystem of SRR9220042.asm1 (Gibbons-Lab/2021_microbiome_course_data), a genome-scale metabolic model of an organism or community that the file does not name: 404 reactions and 330 genes (part 3 of 3).
The model file names no subsystems; reactions are grouped by the subsystem or pathway that their identifiers have in BiGG, VMH, KEGG or MetaCyc, so a group may be only a fragment of its pathway.

270. Phosphatidylglycerophosphate transport via ABC system (n-C16:0, periplasm)
   ATP [cytosol] + H2O [cytosol] + Phosphatidylglycerophosphate (dihexadecanoyl, n-C16:0) [cytosol] → ADP [cytosol] + H+ [cytosol] + Phosphatidylglycerophosphate (dihexadecanoyl, n-C16:0) [periplasm] + Phosphate [cytosol]
   Genes: k141_17_6

271. Phosphatidylglycerophosphate transport via ABC system (n-C16:1, periplasm)
   ATP [cytosol] + H2O [cytosol] + Phosphatidylglycerophosphate (dihexadec-9-enoyl, n-C16:1) [cytosol] → ADP [cytosol] + H+ [cytosol] + Phosphatidylglycerophosphate (dihexadec-9-enoyl, n-C16:1) [periplasm] + Phosphate [cytosol]
   Genes: k141_17_6

272. Phosphatidylglycerophosphate transport via ABC system (n-C18:0, periplasm)
   ATP [cytosol] + H2O [cytosol] + Phosphatidylglycerophosphate (dioctadecanoyl, n-C18:0) [cytosol] → ADP [cytosol] + H+ [cytosol] + Phosphatidylglycerophosphate (dioctadecanoyl, n-C18:0) [periplasm] + Phosphate [cytosol]
   Genes: k141_17_6

273. Phosphatidylglycerophosphate transport via ABC system (n-C18:1, periplasm)
   ATP [cytosol] + H2O [cytosol] + Phosphatidylglycerophosphate (dioctadec-11-enoyl, n-C18:1) [cytosol] → ADP [cytosol] + H+ [cytosol] + Phosphatidylglycerophosphate (dioctadec-11-enoyl, n-C18:1) [periplasm] + Phosphate [cytosol]
   Genes: k141_17_6

274. Phosphate transport in via three Na+ symporter (periplasm)
   3 Sodium [periplasm] + Phosphate [periplasm] → 3 Sodium [cytosol] + Phosphate [cytosol]
   Genes: k141_87_9

275. Pantothenate sodium symporter (periplasm)
   Sodium [periplasm] + (R)-Pantothenate [periplasm] → Sodium [cytosol] + (R)-Pantothenate [cytosol]
   Genes: k141_150_9

276. Propanal transport via channel (periplasm)
   Propanal [cytosol] ⇌ Propanal [periplasm]

277. H+/Propionate symporter (periplasm)
   H+ [periplasm] + Propionate (n-C3:0) [periplasm] → H+ [cytosol] + Propionate (n-C3:0) [cytosol]
   Genes: k141_45_137

278. Na+/Propionate symporter (periplasm)
   Sodium [periplasm] + Propionate (n-C3:0) [periplasm] → Sodium [cytosol] + Propionate (n-C3:0) [cytosol]
   Genes: k141_234_118 or k141_45_137

279. 3-phenylpropionate transport via proton symport, reversible (periplasm)
   H+ [periplasm] + Phenylpropanoate [periplasm] → H+ [cytosol] + Phenylpropanoate [cytosol]
   Genes: k141_40_15

280. L-Prolinylglycine (Pro-Gly) transport via ABC system (periplasm)
   ATP [cytosol] + H2O [cytosol] + L-Prolinylglycine [periplasm] → ADP [cytosol] + H+ [cytosol] + Phosphate [cytosol] + L-Prolinylglycine [cytosol]
   Genes: k141_134_11 and k141_134_6 and k141_134_7 and k141_134_8 and k141_134_9

281. L-proline transport via ABC system (periplasm)
   ATP [cytosol] + H2O [cytosol] + L-Proline [periplasm] → ADP [cytosol] + H+ [cytosol] + Phosphate [cytosol] + L-Proline [cytosol]
   Genes: k141_141_22 or (k141_39_16 and k141_39_17) or (k141_141_22 and k141_141_23 and k141_141_24) or (k141_301_113 and k141_301_114 and k141_301_115) or (k141_280_1 and k141_280_2 and k141_280_3 and k141_280_4)

282. L-proline reversible transport via proton symport (periplasm)
   H+ [periplasm] + L-Proline [periplasm] → H+ [cytosol] + L-Proline [cytosol]
   Genes: k141_210_14 or k141_45_90

283. Na+/Proline-L symporter (periplasm)
   Sodium [periplasm] + L-Proline [periplasm] → Sodium [cytosol] + L-Proline [cytosol]
   Genes: k141_234_118

284. Pseudouridine transport via permease
   Pseudouridine [periplasm] → Pseudouridine [cytosol]
   Genes: k141_259_26

285. Putrescine transport via ABC system (periplasm), EC 3.6.3.31
   ATP [cytosol] + H2O [cytosol] + Putrescine [periplasm] → ADP [cytosol] + H+ [cytosol] + Phosphate [cytosol] + Putrescine [cytosol]
   Genes: k141_72_30 or (k141_234_18 and k141_311_148) or (k141_72_29 and k141_72_30) or (k141_72_29 and k141_72_30 and k141_72_32) or (k141_234_18 and k141_234_19 and k141_234_20 and k141_234_21) or (k141_311_146 and k141_311_147 and k141_311_148 and k141_311_149) or (k141_72_29 and k141_72_30 and k141_72_31 and k141_72_32)

286. Putrescine/ornithine antiporter (periplasm)
   Ornithine [cytosol] + Putrescine [periplasm] ⇌ Ornithine [periplasm] + Putrescine [cytosol]
   Genes: k141_288_43

287. Arginine/ornithine antiporter (periplasm)
   L-Arginine [periplasm] + Ornithine [cytosol] ⇌ L-Arginine [cytosol] + Ornithine [periplasm]
   Genes: k141_1_4

288. Arginine/agmatine antiport (periplasm)
   Agmatine [cytosol] + L-Arginine [periplasm] ⇌ Agmatine [periplasm] + L-Arginine [cytosol]
   Genes: k141_45_85

289. L-arginine transport out via proton antiport (cytoplasm to periplasm)
   L-Arginine [cytosol] + H+ [periplasm] → L-Arginine [periplasm] + H+ [cytosol]
   Genes: k141_51_1

290. L-arginine transport via ABC system (periplasm), EC 3.6.3.21
   L-Arginine [periplasm] + ATP [cytosol] + H2O [cytosol] → ADP [cytosol] + L-Arginine [cytosol] + H+ [cytosol] + Phosphate [cytosol]
   Genes: (k141_177_94 and k141_280_1) or (k141_61_32 and k141_61_33 and k141_61_34) or (k141_280_1 and k141_280_2 and k141_280_3 and k141_280_4) or (k141_311_153 and k141_311_154 and k141_311_155 and k141_311_156) or (k141_61_32 and k141_61_33 and k141_61_34 and k141_61_36) or (k141_311_152 and k141_311_153 and k141_311_154 and k141_311_155 and k141_311_156)

291. L lysine transport in via proton symport  periplasm
   L-Arginine [periplasm] + H+ [periplasm] → L-Arginine [cytosol] + H+ [cytosol]
   Genes: k141_227_24

292. Ornithine transport via ABC system (periplasm), EC 3.6.3.21
   ATP [cytosol] + H2O [cytosol] + Ornithine [periplasm] → ADP [cytosol] + H+ [cytosol] + Ornithine [cytosol] + Phosphate [cytosol]
   Genes: (k141_61_32 and k141_61_33 and k141_61_34) or (k141_311_152 and k141_311_154 and k141_61_32 and k141_61_33) or (k141_61_32 and k141_61_33 and k141_61_34 and k141_61_36)

293. Putrescine transport in via proton symport
   H+ [periplasm] + Putrescine [periplasm] → H+ [cytosol] + Putrescine [cytosol]
   Genes: k141_131_76 or k141_132_47 or k141_288_43

294. Pyridoxamine import
   Pyridoxamine [periplasm] → Pyridoxamine [cytosol]

295. Pyridoxine import
   Pyridoxine [periplasm] → Pyridoxine [cytosol]

296. Pyridoxal import
   Pyridoxal [periplasm] → Pyridoxal [cytosol]

297. Pyruvate reversible transport via proton symport (periplasm)
   H+ [periplasm] + Pyruvate [periplasm] → H+ [cytosol] + Pyruvate [cytosol]
   Genes: k141_45_137

298. Pyruvate transport via sodium symport
   Sodium [periplasm] + Pyruvate [periplasm] → Sodium [cytosol] + Pyruvate [cytosol]
   Genes: k141_45_137

299. P methyltoluene passive diffusion
   P-methyltoluene [periplasm] → P-methyltoluene [cytosol]

300. Quinateproton symport transport
   H+ [periplasm] + Quinate [periplasm] → H+ [cytosol] + Quinate [cytosol]
   Genes: k141_252_21

301. D-ribose transport via ABC system (periplasm), EC 3.6.3.17
   ATP [cytosol] + H2O [cytosol] + D-Ribose [periplasm] → ADP [cytosol] + H+ [cytosol] + Phosphate [cytosol] + D-Ribose [cytosol]
   Genes: k141_227_16 or (k141_273_21 and k141_273_22 and k141_273_24) or (k141_273_22 and k141_273_23 and k141_273_24) or (k141_40_26 and k141_80_4 and k141_80_5) or (k141_45_112 and k141_45_113 and k141_45_114) or (k141_80_2 and k141_80_3 and k141_80_4) or (k141_273_21 and k141_273_22 and k141_273_23 and k141_273_24) or (k141_80_2 and k141_80_3 and k141_80_4 and k141_80_5)

302. L-rhamnose transport via proton symport (periplasm)
   H+ [periplasm] + L-Rhamnose [periplasm] → H+ [cytosol] + L-Rhamnose [cytosol]
   Genes: k141_0_8

303. Salmochelin S4 transport via ABC system periplasm
   ATP [cytosol] + H2O [cytosol] + Salmochelin-S4 [cytosol] → ADP [cytosol] + H+ [cytosol] + Phosphate [cytosol] + Salmochelin-S4 [periplasm]
   Genes: k141_17_6 or k141_253_14

304. Shikimate transport in via proton symport (periplasm)
   H+ [periplasm] + Shikimate [periplasm] → H+ [cytosol] + Shikimate [cytosol]
   Genes: k141_10_2 or k141_252_21 or k141_9_11

305. Sulfite transport via ABC system (periplasm)
   ATP [cytosol] + H2O [cytosol] + Sulfite [periplasm] → ADP [cytosol] + H+ [cytosol] + Phosphate [cytosol] + Sulfite [cytosol]
   Genes: k141_0_19 and k141_296_19 and k141_296_20 and k141_296_21

306. Sulfate transport via sodium symport
   Sodium [periplasm] + Sulfate [periplasm] → Sodium [cytosol] + Sulfate [cytosol]
   Genes: k141_61_16

307. Sulfoacetate transport via ABC system (periplasm)
   ATP [cytosol] + H2O [cytosol] + Sulfoacetate [periplasm] → ADP [cytosol] + H+ [cytosol] + Phosphate [cytosol] + Sulfoacetate [cytosol]
   Genes: k141_168_21 or k141_17_28 or (k141_168_21 and k141_168_22) or (k141_17_25 and k141_17_28) or (k141_168_20 and k141_168_21 and k141_168_22) or (k141_17_25 and k141_17_26 and k141_17_28)

308. D-tartrate transport via proton symport (3 H) (periplasm)
   3 H+ [periplasm] + D-tartrate [periplasm] → 3 H+ [cytosol] + D-tartrate [cytosol]
   Genes: k141_45_78

309. Taurine transport via ABC system (periplasm), EC 3.6.3.36
   ATP [cytosol] + H2O [cytosol] + Taurine [periplasm] → ADP [cytosol] + H+ [cytosol] + Phosphate [cytosol] + Taurine [cytosol]
   Genes: k141_168_21 or (k141_168_21 and k141_168_22) or (k141_168_20 and k141_168_21 and k141_168_22) or (k141_17_25 and k141_17_26 and k141_17_28)

310. Thiocyanate transport via diffusion  periplasm to periplasm
   Thiocyanate [periplasm] ⇌ Thiocyanate [cytosol]
   Genes: none (spontaneous)

311. Thymidine transport in via proton symport (periplasm)
   H+ [periplasm] + Thymidine [periplasm] → H+ [cytosol] + Thymidine [cytosol]
   Genes: k141_10_6 or k141_211_18

312. Thiamine transport via ABC system (periplasm)
   ATP [cytosol] + H2O [cytosol] + Thiamin [periplasm] → ADP [cytosol] + H+ [cytosol] + Phosphate [cytosol] + Thiamin [cytosol]
   Genes: k141_189_60 and k141_189_61 and k141_189_62

313. Thymine transport out via proton antiport  periplasm
   H+ [periplasm] + Thymine [periplasm] → H+ [cytosol] + Thymine [cytosol]
   Genes: k141_289_4

314. Trinitrotoluene transport via diffusion  periplasm to cytosol  irreversible
   2 4 6 Trinitrotoluene [periplasm] → 2 4 6 Trinitrotoluene [cytosol]

315. Tetracycline transport
   H+ [periplasm] + Tetracycline [periplasm] → H+ [cytosol] + Tetracycline [cytosol]

316. Uric acid transporter
   H+ [periplasm] + Urate [periplasm] → H+ [cytosol] + Urate [cytosol]
   Genes: k141_51_38

317. Uracil transport in via proton symport (periplasm)
   H+ [periplasm] + Uracil [periplasm] → H+ [cytosol] + Uracil [cytosol]
   Genes: k141_135_40 or k141_234_128 or k141_310_11

318. Urea transport via facilitate diffusion (periplasm)
   Urea [periplasm] ⇌ Urea [cytosol]
   Genes: k141_0_29

319. Uridine transport in via proton symport (periplasm)
   H+ [periplasm] + Uridine [periplasm] → H+ [cytosol] + Uridine [cytosol]
   Genes: k141_10_6 or k141_211_18

320. Xanthine transport in via proton symport (periplasm)
   H+ [periplasm] + Xanthine [periplasm] → H+ [cytosol] + Xanthine [cytosol]
   Genes: k141_135_40 or k141_310_11 or k141_51_38

321. Xanthosine transport via proton symport (periplasm)
   H+ [periplasm] + Xanthosine [periplasm] → H+ [cytosol] + Xanthosine [cytosol]
   Genes: k141_296_3

322. L-xylulose transport in via proton symport (periplasm)
   H+ [periplasm] + L-Xylulose [periplasm] → H+ [cytosol] + L-Xylulose [cytosol]
   Genes: k141_118_11 and k141_118_12 and k141_118_13

323. D-xylose transport via ABC system (periplasm)
   ATP [cytosol] + H2O [cytosol] + D-Xylose [periplasm] → ADP [cytosol] + H+ [cytosol] + Phosphate [cytosol] + D-Xylose [cytosol]
   Genes: k141_118_2 and k141_134_35 and k141_80_3

324. D-xylose transport in via proton symport (periplasm)
   H+ [periplasm] + D-Xylose [periplasm] → H+ [cytosol] + D-Xylose [cytosol]
   Genes: k141_10_30 or k141_304_32 or k141_88_2

325. 4-hydroxybenzoate transport out via antiporter
   4-Hydroxybenzoate [cytosol] + H+ [periplasm] → 4-Hydroxybenzoate [periplasm] + H+ [cytosol]
   Genes: k141_150_33 and k141_150_34

326. UHBZ1t LPAREN pp RPAREN
   4-Hydroxybenzoate [periplasm] + H+ [periplasm] → 4-Hydroxybenzoate [cytosol] + H+ [cytosol]
   Genes: k141_227_6

327. Autoinducer-2 ABC transporter
   ATP [cytosol] + H2O [cytosol] + (2R,4S)-2-methyl-2,3,3,4-tetrahydroxytetrahydrofuran [periplasm] → ADP [cytosol] + H+ [cytosol] + (2R,4S)-2-methyl-2,3,3,4-tetrahydroxytetrahydrofuran [cytosol] + Phosphate [cytosol]
   Genes: k141_295_5 and k141_295_6 and k141_295_7 and k141_295_8

328. Quorum signal AI-2 exporter
   (2R,4S)-2-methyl-2,3,3,4-tetrahydroxytetrahydrofuran [cytosol] → (2R,4S)-2-methyl-2,3,3,4-tetrahydroxytetrahydrofuran [periplasm]
   Genes: k141_122_25

329. L-alanine transport via ABC system (periplasm)
   L-Alanine [periplasm] + ATP [cytosol] + H2O [cytosol] → ADP [cytosol] + L-Alanine [cytosol] + H+ [cytosol] + Phosphate [cytosol]
   Genes: (k141_301_113 and k141_301_114 and k141_301_115) or (k141_301_113 and k141_301_114 and k141_301_115 and k141_301_116 and k141_301_117) or (k141_301_113 and k141_301_114 and k141_301_115 and k141_301_116 and k141_301_119)

330. L-alanine export via facilited diffusion
   L-Alanine [cytosol] → L-Alanine [periplasm]
   Genes: k141_141_13

331. L-alanine transport in via proton symport (periplasm)
   L-Alanine [periplasm] + H+ [periplasm] → L-Alanine [cytosol] + H+ [cytosol]
   Genes: k141_129_31 or k141_25_12 or k141_45_70

332. L-alanine transport in via sodium symport (periplasm)
   L-Alanine [periplasm] + Sodium [periplasm] → L-Alanine [cytosol] + Sodium [cytosol]
   Genes: k141_89_3

333. L-arabinose transport via ABC system (periplasm), EC 3.6.3.17
   L-Arabinose [periplasm] + ATP [cytosol] + H2O [cytosol] → ADP [cytosol] + L-Arabinose [cytosol] + H+ [cytosol] + Phosphate [cytosol]
   Genes: k141_177_78 and k141_177_79 and k141_177_80

334. L-arabinose transport via proton antiport (periplasm)
   L-Arabinose [cytosol] + H+ [periplasm] → L-Arabinose [periplasm] + H+ [cytosol]
   Genes: k141_295_20

335. L-arabinose transport via proton symport (periplasm)
   L-Arabinose [periplasm] + H+ [periplasm] → L-Arabinose [cytosol] + H+ [cytosol]
   Genes: k141_304_32

336. Lysine/Cadaverine antiporter (periplasm)
   1,5-Diaminopentane [cytosol] + H+ [periplasm] + L-Lysine [periplasm] → 1,5-Diaminopentane [periplasm] + H+ [cytosol] + L-Lysine [cytosol]
   Genes: k141_45_68

337. L-lysine transport out via proton antiport (cytoplasm to periplasm)
   H+ [periplasm] + L-Lysine [cytosol] → H+ [cytosol] + L-Lysine [periplasm]
   Genes: k141_311_167 or k141_51_1

338. L-lysine transport via ABC system (periplasm), EC 3.6.3.21
   ATP [cytosol] + H2O [cytosol] + L-Lysine [periplasm] → ADP [cytosol] + H+ [cytosol] + L-Lysine [cytosol] + Phosphate [cytosol]
   Genes: (k141_177_94 and k141_280_1) or (k141_61_32 and k141_61_33 and k141_61_34) or (k141_280_1 and k141_311_153 and k141_61_34 and k141_61_36) or (k141_311_152 and k141_311_154 and k141_61_32 and k141_61_33) or (k141_61_32 and k141_61_33 and k141_61_34 and k141_61_36)

339. L-lysine transport in via proton symport (periplasm)
   H+ [periplasm] + L-Lysine [periplasm] → H+ [cytosol] + L-Lysine [cytosol]
   Genes: k141_227_24

340. Cadmium (Cd+2) transport out via proton antiport (periplasm)
   Cadmium [cytosol] + H+ [periplasm] + Potassium [periplasm] → Cadmium [periplasm] + H+ [cytosol] + Potassium [cytosol]
   Genes: k141_119_16 or k141_311_39 or (k141_0_16 and k141_119_16)

341. Ammonium transport out via K+ antiport (periplasm)
   Potassium [cytosol] + Ammonium [periplasm] → Potassium [periplasm] + Ammonium [cytosol]
   Genes: k141_253_11

342. Cobalt transport out via proton antiporter (periplasm)
   Co2+ [cytosol] + H+ [periplasm] + Potassium [periplasm] → Co2+ [periplasm] + H+ [cytosol] + Potassium [cytosol]
   Genes: k141_119_16 or k141_311_39 or (k141_0_16 and k141_119_16)

343. Iron(II) transport out via antiport (periplasm)
   Fe2+ [cytosol] + H+ [periplasm] + Potassium [periplasm] → Fe2+ [periplasm] + H+ [cytosol] + Potassium [cytosol]
   Genes: k141_119_16 or (k141_0_16 and k141_119_16)

344. Iron (II) transport via ABC system (GTP) (periplasm)
   Fe2+ [periplasm] + GTP [cytosol] + H2O [cytosol] → Fe2+ [cytosol] + GDP [cytosol] + H+ [cytosol] + Phosphate [cytosol]
   Genes: k141_301_68

345. H+/K+ gastric/non-gastric P-ATPase and ABC ATPase (periplasm), EC 3.6.3.10, 3.6.3.12
   ATP [cytosol] + H2O [cytosol] + Potassium [periplasm] → ADP [cytosol] + H+ [periplasm] + Potassium [cytosol] + Phosphate [cytosol]
   Genes: k141_288_48 and k141_288_49 and k141_288_50

346. Nickel transport out via antiport (periplasm)
   H+ [periplasm] + Potassium [periplasm] + Nickel [cytosol] → H+ [cytosol] + Potassium [cytosol] + Nickel [periplasm]
   Genes: k141_119_16 or k141_311_39 or (k141_0_16 and k141_119_16)

347. Zinc transport out via antiport (periplasm)
   H+ [periplasm] + Potassium [periplasm] + Zinc [cytosol] → H+ [cytosol] + Potassium [cytosol] + Zinc [periplasm]
   Genes: k141_119_16 or k141_311_39 or (k141_0_16 and k141_119_16)

348. D-carnitine transport via ABC system (periplasm)
   ATP [cytosol] + D-Carnitine [periplasm] + H2O [cytosol] → ADP [cytosol] + D-Carnitine [cytosol] + H+ [cytosol] + Phosphate [cytosol]
   Genes: k141_141_22 and k141_141_23 and k141_141_24

349. L-carnitine/D-carnitine antiporter (periplasm)
   D-Carnitine [cytosol] + L-Carnitine [periplasm] → D-Carnitine [periplasm] + L-Carnitine [cytosol]
   Genes: k141_189_34

350. D-carnitine outward transport (H+ antiport)
   D-Carnitine [periplasm] + H+ [periplasm] → D-Carnitine [cytosol] + H+ [cytosol]
   Genes: k141_45_90

351. Chromate transport via ABC system (periplasm)
   ATP [cytosol] + Chromate [periplasm] + H2O [cytosol] → ADP [cytosol] + Chromate [cytosol] + H+ [cytosol] + Phosphate [cytosol]
   Genes: k141_0_19 and k141_296_19 and k141_296_20 and k141_296_21

352. Chromate transport out via proton antiport (cytoplasm to periplasm)
   Chromate [cytosol] + H+ [periplasm] → Chromate [periplasm] + H+ [cytosol]

353. L-cysteine export via ABC system (cytoplasm to periplasm), EC 3.6.3.21
   ATP [cytosol] + L-Cysteine [cytosol] + H2O [cytosol] → ADP [cytosol] + L-Cysteine [periplasm] + H+ [cytosol] + Phosphate [cytosol]
   Genes: k141_300_8 and k141_300_9

354. L-cysteine uptake via ABC system (periplasm), EC 3.6.3.21
   ATP [cytosol] + L-Cysteine [periplasm] + H2O [cytosol] → ADP [cytosol] + L-Cysteine [cytosol] + H+ [cytosol] + Phosphate [cytosol]
   Genes: k141_177_93 and k141_177_94 and k141_177_96

355. L-cysteine export via facilitated transport
   L-Cysteine [cytosol] → L-Cysteine [periplasm]
   Genes: k141_295_31 or k141_40_59

356. D-arabinose transport via ABC system (periplasm)
   D Arabinose [periplasm] + ATP [cytosol] + H2O [cytosol] → ADP [cytosol] + D Arabinose [cytosol] + H+ [cytosol] + Phosphate [cytosol]
   Genes: k141_177_78 and k141_177_79 and k141_177_80

357. D-arabinose transport via proton antiport (periplasm)
   D Arabinose [cytosol] + H+ [periplasm] → D Arabinose [periplasm] + H+ [cytosol]
   Genes: k141_295_20

358. D-arabinose transport via proton symport (periplasm)
   D Arabinose [periplasm] + H+ [periplasm] → D Arabinose [cytosol] + H+ [cytosol]
   Genes: k141_304_32

359. Formate transport via proton symport (uptake only, periplasm)
   Formate [periplasm] + H+ [periplasm] → Formate [cytosol] + H+ [cytosol]
   Genes: k141_135_35 or k141_46_5 or k141_68_13

360. Formate transport via diffusion (cytoplasm to periplasm)
   Formate [cytosol] → Formate [periplasm]
   Genes: k141_135_35 or k141_46_5

361. Oxalate:Formate antiporter (periplasm)
   Formate [cytosol] + Oxalate [periplasm] ⇌ Formate [periplasm] + Oxalate [cytosol]
   Genes: k141_134_13

362. Glycine transport in via proton symport (periplasm)
   Glycine [periplasm] + H+ [periplasm] → Glycine [cytosol] + H+ [cytosol]
   Genes: k141_129_31 or k141_194_108 or k141_25_12

363. Glycine transport via facillitated diffusion
   Glycine [cytosol] ⇌ Glycine [periplasm]
   Genes: k141_0_29

364. Glycine transport in via sodium symport (periplasm)
   Glycine [periplasm] + Sodium [periplasm] → Glycine [cytosol] + Sodium [cytosol]
   Genes: k141_89_3

365. Guanosine transport in via proton symport (periplasm)
   Guanosine [periplasm] + H+ [periplasm] → Guanosine [cytosol] + H+ [cytosol]
   Genes: k141_10_6

366. Guanosine transport out via proton antiport (periplasm)
   Guanosine [cytosol] + H+ [periplasm] → Guanosine [periplasm] + H+ [cytosol]
   Genes: k141_88_15

367. Glutathione export via ABC system (cytoplasm to periplasm)
   ATP [cytosol] + Reduced glutathione [cytosol] + H2O [cytosol] → ADP [cytosol] + Reduced glutathione [periplasm] + H+ [cytosol] + Phosphate [cytosol]
   Genes: k141_253_13 or (k141_300_8 and k141_300_9)

368. Reduced glutathione via ABC system (periplasm)
   ATP [cytosol] + Reduced glutathione [periplasm] + H2O [cytosol] → ADP [cytosol] + Reduced glutathione [cytosol] + H+ [cytosol] + Phosphate [cytosol]
   Genes: k141_311_119 and k141_311_120 and k141_311_121 and k141_311_122

369. L-isoleucine transport via ABC system (periplasm)
   ATP [cytosol] + H2O [cytosol] + L-Isoleucine [periplasm] → ADP [cytosol] + H+ [cytosol] + L-Isoleucine [cytosol] + Phosphate [cytosol]
   Genes: (k141_280_1 and k141_280_2 and k141_280_3 and k141_280_4) or (k141_301_113 and k141_301_114 and k141_301_115 and k141_301_119) or (k141_301_113 and k141_301_114 and k141_301_115 and k141_301_116 and k141_301_117) or (k141_301_113 and k141_301_114 and k141_301_115 and k141_301_116 and k141_301_119)

370. L-isoleucine transport out via proton antiport (periplasm)
   H+ [periplasm] + L-Isoleucine [cytosol] → H+ [cytosol] + L-Isoleucine [periplasm]
   Genes: k141_45_60

371. L-isoleucine reversible transport via proton symport (periplasm)
   H+ [periplasm] + L-Isoleucine [periplasm] → H+ [cytosol] + L-Isoleucine [cytosol]
   Genes: k141_210_15

372. Inosine transport in via proton symport (periplasm)
   H+ [periplasm] + Inosine [periplasm] → H+ [cytosol] + Inosine [cytosol]
   Genes: k141_10_6 or k141_211_18 or k141_296_3

373. Inosine transport out via proton antiport (perisplasm)
   H+ [periplasm] + Inosine [cytosol] → H+ [cytosol] + Inosine [periplasm]
   Genes: k141_88_15

374. Lactose transport via proton aniport (periplasm)
   H+ [periplasm] + Lactose [cytosol] → H+ [cytosol] + Lactose [periplasm]
   Genes: k141_259_20 or k141_295_20

375. Lactose transport via proton symport (periplasm)
   H+ [periplasm] + Lactose [periplasm] → H+ [cytosol] + Lactose [cytosol]
   Genes: k141_168_2

376. L-leucine transport via ABC system (periplasm)
   ATP [cytosol] + H2O [cytosol] + L-Leucine [periplasm] → ADP [cytosol] + H+ [cytosol] + L-Leucine [cytosol] + Phosphate [cytosol]
   Genes: (k141_301_113 and k141_301_114 and k141_301_115) or (k141_280_1 and k141_280_2 and k141_280_3 and k141_280_4) or (k141_301_113 and k141_301_114 and k141_301_115 and k141_301_116) or (k141_301_113 and k141_301_114 and k141_301_115 and k141_301_119) or (k141_301_113 and k141_301_114 and k141_301_115 and k141_301_116 and k141_301_117) or (k141_301_113 and k141_301_114 and k141_301_115 and k141_301_116 and k141_301_119)

377. L-leucine transport out via proton antiport (periplasm)
   H+ [periplasm] + L-Leucine [cytosol] → H+ [cytosol] + L-Leucine [periplasm]
   Genes: k141_194_105 or k141_45_60

378. L-leucine reversible transport via proton symport (periplasm)
   H+ [periplasm] + L-Leucine [periplasm] → H+ [cytosol] + L-Leucine [cytosol]
   Genes: k141_210_15

379. Melibiose transport in via symport (periplasm)
   H+ [periplasm] + Melibiose [periplasm] → H+ [cytosol] + Melibiose [cytosol]
   Genes: k141_168_2 or k141_78_82 or k141_88_2

380. Melibiose transport in via antiport (periplasm)
   H+ [periplasm] + Melibiose [cytosol] → H+ [cytosol] + Melibiose [periplasm]
   Genes: k141_295_20

381. L-methionine transport via ABC system (periplasm)
   ATP [cytosol] + H2O [cytosol] + L-Methionine [periplasm] → ADP [cytosol] + H+ [cytosol] + L-Methionine [cytosol] + Phosphate [cytosol]
   Genes: (k141_163_14 and k141_163_15) or (k141_163_13 and k141_163_14 and k141_163_15) or (k141_280_1 and k141_280_2 and k141_280_3 and k141_280_4)

382. L-methionine tranport out via proton antiport (periplasm)
   H+ [periplasm] + L-Methionine [cytosol] → H+ [cytosol] + L-Methionine [periplasm]
   Genes: k141_194_105 or k141_45_60

383. Manganese transport in via permease (no H+)
   Manganese [cytosol] → Manganese [periplasm]
   Genes: k141_194_128

384. Manganese (Mn+2) transport in via proton symport (periplasm)
   H+ [periplasm] + Manganese [periplasm] → H+ [cytosol] + Manganese [cytosol]
   Genes: k141_211_16 or (k141_213_3 and k141_213_4 and k141_213_5)

385. Protoheme transport via ABC system  periplasm to cytosol
   ATP [cytosol] + H2O [cytosol] + Protoheme [periplasm] → ADP [cytosol] + H+ [cytosol] + Protoheme [cytosol] + Phosphate [cytosol]
   Genes: k141_139_10 and k141_139_11 and k141_139_6 and k141_305_6

386. Protoheme transport via ABC system (periplasm), EC 3.6.3.41
   ATP [cytosol] + H2O [cytosol] + Protoheme [cytosol] → ADP [cytosol] + H+ [cytosol] + Protoheme [periplasm] + Phosphate [cytosol]
   Genes: (k141_136_10 and k141_136_8 and k141_136_9) or (k141_136_10 and k141_136_6 and k141_136_7 and k141_136_8 and k141_136_9)

387. L-phenylalanine reversible transport via proton symport (periplasm)
   H+ [periplasm] + L-Phenylalanine [periplasm] → H+ [cytosol] + L-Phenylalanine [cytosol]
   Genes: k141_119_17 or k141_156_2 or k141_189_103 or k141_301_132

388. L-phenylalanine transport out (periplasm)
   L-Phenylalanine [cytosol] → L-Phenylalanine [periplasm]
   Genes: k141_156_2

389. L-serine reversible transport via proton symport (periplasm)
   H+ [periplasm] + L-Serine [periplasm] → H+ [cytosol] + L-Serine [cytosol]
   Genes: k141_267_21 or k141_304_80

390. L-serine export via facilitated transport
   L-Serine [cytosol] → L-Serine [periplasm]
   Genes: k141_295_31

391. L-serine via sodium symport (periplasm)
   Sodium [periplasm] + L-Serine [periplasm] → Sodium [cytosol] + L-Serine [cytosol]
   Genes: k141_284_9

392. Spermidine transport via ABC system (periplasm), EC 3.6.3.31
   ATP [cytosol] + H2O [cytosol] + Spermidine [periplasm] → ADP [cytosol] + H+ [cytosol] + Phosphate [cytosol] + Spermidine [cytosol]
   Genes: (k141_234_18 and k141_311_148) or (k141_72_29 and k141_72_30) or (k141_72_29 and k141_72_30 and k141_72_32) or (k141_234_18 and k141_234_19 and k141_234_20 and k141_234_21) or (k141_72_29 and k141_72_30 and k141_72_31 and k141_72_32)

393. Spermidine transport out via proton antiport (periplasm)
   H+ [periplasm] + Spermidine [cytosol] → H+ [cytosol] + Spermidine [periplasm]
   Genes: k141_122_23 and k141_122_24

394. L-threonine transport via ABC system (periplasm)
   ATP [cytosol] + H2O [cytosol] + L-Threonine [periplasm] → ADP [cytosol] + H+ [cytosol] + Phosphate [cytosol] + L-Threonine [cytosol]
   Genes: (k141_301_113 and k141_301_114 and k141_301_115 and k141_301_116 and k141_301_117) or (k141_301_113 and k141_301_114 and k141_301_115 and k141_301_116 and k141_301_119)

395. L-threonine efflux transport via proton antiport (periplasm)
   H+ [periplasm] + L-Threonine [cytosol] → H+ [cytosol] + L-Threonine [periplasm]
   Genes: k141_129_55 or k141_311_100

396. L-threonine reversible transport via proton symport (periplasm)
   H+ [periplasm] + L-Threonine [periplasm] → H+ [cytosol] + L-Threonine [cytosol]
   Genes: k141_267_21

397. L-threonine  via sodium symport (periplasm)
   Sodium [periplasm] + L-Threonine [periplasm] → Sodium [cytosol] + L-Threonine [cytosol]
   Genes: k141_284_9

398. L-tryptophan reversible transport via proton symport (periplasm)
   H+ [periplasm] + L-Tryptophan [periplasm] → H+ [cytosol] + L-Tryptophan [cytosol]
   Genes: k141_156_2 or k141_189_103 or k141_221_38 or k141_301_132 or k141_43_60

399. L-tryptophan transport out (periplasm)
   L-Tryptophan [cytosol] → L-Tryptophan [periplasm]
   Genes: k141_156_2

400. L-tyrosine reversible transport via proton symport (periplasm)
   H+ [periplasm] + L-Tyrosine [periplasm] → H+ [cytosol] + L-Tyrosine [cytosol]
   Genes: k141_119_17 or k141_156_2 or k141_177_86 or k141_189_103 or k141_301_132

401. L-tyrosine transport out (periplasm)
   L-Tyrosine [cytosol] → L-Tyrosine [periplasm]
   Genes: k141_156_2

402. L-valine transport via ABC system (periplasm)
   ATP [cytosol] + H2O [cytosol] + L-Valine [periplasm] → ADP [cytosol] + H+ [cytosol] + Phosphate [cytosol] + L-Valine [cytosol]
   Genes: (k141_280_1 and k141_280_2 and k141_280_3 and k141_280_4) or (k141_301_113 and k141_301_114 and k141_301_115 and k141_301_119) or (k141_301_113 and k141_301_114 and k141_301_115 and k141_301_116 and k141_301_117) or (k141_301_113 and k141_301_114 and k141_301_115 and k141_301_116 and k141_301_119)

403. L-valine transport out via proton antiport (periplasm)
   H+ [periplasm] + L-Valine [cytosol] → H+ [cytosol] + L-Valine [periplasm]
   Genes: k141_45_60 or (k141_141_26 and k141_141_27)

404. L-valine reversible transport via proton symport (periplasm)
   H+ [periplasm] + L-Valine [periplasm] → H+ [cytosol] + L-Valine [cytosol]
   Genes: k141_210_15 or (k141_141_26 and k141_141_27)

Subsystem: Transport, Inner Membrane